Lactobacillus plantarum strain 19.1 (Tjmoutinho/Lactobacillus): Valine, leucine and isoleucine degradation
Organism: Lactiplantibacillus plantarum
3 reactions and 2 genes.
The model file names no subsystems; reactions are grouped by the subsystem or pathway that their identifiers have in BiGG, VMH, KEGG or MetaCyc, so a group may be only a fragment of its pathway.

1. L-Isoleucine:2-oxoglutarate aminotransferase (rxn01575_c), EC 2.6.1.42
   2-Oxoglutarate + L-Isoleucine <=> L-Glutamate + 3MOP  (cytosol)
   Genes: 1590_._201_._peg_._1776 or 1590_._201_._peg_._1777

2. L-Valine:2-oxoglutarate aminotransferase (rxn00903_c), EC 2.6.1.42, 2.6.1.6
   2-Oxoglutarate + L-Valine <=> L-Glutamate + 3-Methyl-2-oxobutanoate  (cytosol)
   Genes: 1590_._201_._peg_._1776 or 1590_._201_._peg_._1777

3. L-Leucine:2-oxoglutarate aminotransferase (rxn00806_c), EC 2.6.1.42, 2.6.1.6, 2.6.1.67
   2-Oxoglutarate + L-Leucine <=> L-Glutamate + 4MOP  (cytosol)
   Genes: 1590_._201_._peg_._1776 or 1590_._201_._peg_._1777